(S)-lactate fermentation to propanoate, acetate and hydrogen in an organism or community that the file does not name
Subsystem of filtered-Reactions.tbl (DriesClose/Validation-PaRMMoSaHN), a genome-scale metabolic model of an organism or community that the file does not name. It holds 7 reactions and 11 genes.

1. ATP:acetate phosphotransferase, EC 2.7.2.1
   ATP + Acetate <=> ADP + Acetylphosphate  (cytosol)
   Genes: EGBHEG_19490
   KEGG R00315; MetaNetX MNXR95269

2. (S)-Lactate:NAD+ oxidoreductase, EC 1.1.1.27
   NAD + L-Lactate <=> H+ + Pyruvate + NADH  (cytosol)
   Genes: EGBHEG_05185 or EGBHEG_11055 or EGBHEG_18560
   KEGG R00703; MetaNetX MNXR101040

3. Acetyl-CoA:formate C-acetyltransferase, EC 2.3.1.54
   Pyruvate + CoA => Formate + Acetyl-CoA  (cytosol)
   Genes: EGBHEG_18535 or EGBHEG_18545
   KEGG R00212; MetaNetX MNXR102514

4. Pyruvate:carbon-dioxide ligase (ADP-forming), EC 6.4.1.1
   Pyruvate + ATP + H2CO3 => Phosphate + H+ + ADP + Oxaloacetate  (cytosol)
   Genes: EGBHEG_05000 or EGBHEG_06090
   KEGG R00344; MetaNetX MNXR102391

5. (S)-malate hydro-lyase (fumarate-forming), EC 4.2.1.2
   L-Malate <=> H2O + Fumarate  (cytosol)
   Genes: EGBHEG_02865 or EGBHEG_15415 or EGBHEG_15620
   KEGG R01082; MetaNetX MNXR99705

6. 3-Mercaptolactate:NAD+ oxidoreductase, EC 1.1.1.27
   NAD + 3-Mercaptolactate <=> H+ + NADH + Mercaptopyruvate  (cytosol)
   Genes: EGBHEG_05185 or EGBHEG_11055 or EGBHEG_18560
   KEGG R03104; MetaNetX MNXR107949

7. propanoyl-CoA:formate C-propanoyltransferase, EC 2.3.1.54
   CoA + 2-Oxobutyrate => Formate + Propionyl-CoA  (cytosol)
   Genes: EGBHEG_18535 or EGBHEG_18545
   KEGG R06987; MetaNetX MNXR102135

Genes: EGBHEG_18535, EGBHEG_18545, EGBHEG_19490, EGBHEG_05000, EGBHEG_06090, EGBHEG_05185, EGBHEG_11055, EGBHEG_18560, EGBHEG_02865, EGBHEG_15415, EGBHEG_15620